CC (cumbof/muODE): streptomycin biosynthesis
Organism: an organism or community that the file does not name
5 reactions and 2 genes.

- Glucose-1-phosphate ⇌ D-glucose-6-phosphate in the cytosol. alpha-D-Glucose 1-phosphate 1,6-phosphomutase (EC 5.4.2.2), encoded by CP102277_1_629. KEGG R08639; MetaNetX MNXR102548.
- Ribose 1-phosphate ⇌ ribose-5-phosphate in the cytosol. D-Ribose 1,5-phosphomutase (EC 5.4.2.7), encoded by CP102277_1_2286 or CP102277_1_629. MetaNetX MNXR106810.
- alpha-D-Hexose 1-phosphate ⇌ alpha-D-Hexose 6-phosphate in the cytosol. alpha-D-Hexose 1-phosphate 1,6-phosphomutase (EC 5.4.2.2), encoded by CP102277_1_629. KEGG R03319; MetaNetX MNXR108091.
- Glucose-1-phosphate ⇌ beta-D-Glucose 6-phosphate in the cytosol. alpha-D-glucose 1,6-phosphomutase (EC 5.4.2.2), encoded by CP102277_1_629.
- Ribose 1-phosphate ⇌ alpha-D-Ribose 5-phosphate in the cytosol. D-Ribose 1,5-phosphomutase (EC 5.4.2.7), encoded by CP102277_1_2286 or CP102277_1_629.